# Cardiolipin Biosynthesis CL(a-15:0/17:0/i-18:0/22:0) (SMP0224568)

Organism: Homo sapiens
Category: Metabolite Pathway / Metabolic

## Description
Cardiolipin (CL) is an important component of the inner mitochondrial membrane where it constitutes about 20% of the total lipid composition. It is essential for the optimal function of numerous enzymes that are involved in mitochondrial energy metabolism (Wikipedia). Cardiolipin biosynthesis occurs mainly in the mitochondria, but there also exists an alternative synthesis route for CDP-diacylglycerol that takes place in the endoplasmic reticulum. This second route may supplement this pathway. All membrane-localized enzymes are coloured dark green in the image. First, dihydroxyacetone phosphate (or glycerone phosphate) from glycolysis is used by the cytosolic enzyme glycerol-3-phosphate dehydrogenase [NAD(+)] to synthesize sn-glycerol 3-phosphate. Second, the mitochondrial outer membrane enzyme glycerol-3-phosphate acyltransferase esterifies an acyl-group to the sn-1 position of sn-glycerol 3-phosphate to form 1-acyl-sn-glycerol 3-phosphate (lysophosphatidic acid or LPA). Third, the enzyme 1-acyl-sn-glycerol-3-phosphate acyltransferase converts LPA into phosphatidic acid (PA or 1,2-diacyl-sn-glycerol 3-phosphate) by esterifying an acyl-group to the sn-2 position of the glycerol backbone. PA is then transferred to the inner mitochondrial membrane to continue cardiolipin synthesis. Fourth, magnesium-dependent phosphatidate cytidylyltransferase catalyzes the conversion of PA into CDP-diacylglycerol. Fifth, CDP-diacylglycerol--glycerol-3-phosphate 3-phosphatidyltransferase synthesizes phosphatidylglycerophosphate (PGP). Sixth, phosphatidylglycerophosphatase and protein-tyrosine phosphatase dephosphorylates PGP to form phosphatidylglycerol (PG). Last, cardiolipin synthase catalyzes the synthesis of cardiolipin by transferring a phosphatidyl group from a second CDP-diacylglycerol to PG. It requires a divalent metal cation cofactor.

## References
PMID 16678169, PMID 21173190, PMID 22409430, PMID 16460752, PMID 24549054, PMID 7772607, PMID 14702039, PMID 17974005